Cardiolipin Biosynthesis CL(a-13:0/a-25:0/i-18:0/i-12:0) (SMP0045156, PW046060)

Organism: Homo sapiens
Category: Disease

Summary:
Cardiolipin (CL) is an important component of the inner mitochondrial membrane where it constitutes about 20% of the total lipid composition. It is essential for the optimal function of numerous enzymes that are involved in mitochondrial energy metabolism. (Wikipedia) Cardiolipin biosynthesis occurs mainly in the mitochondria, but there also exists an alternative synthesis route for CDP-diacylglycerol that takes place in the endoplasmic reticulum. This second route may supplement this pathway. All membrane-localized enzymes are coloured dark green in the image. First, dihydroxyacetone phosphate (or glycerone phosphate) from glycolysis is used by the cytosolic enzyme glycerol-3-phosphate dehydrogenase [NAD(+)] to synthesize sn-glycerol 3-phosphate. Second, the mitochondrial outer membrane enzyme glycerol-3-phosphate acyltransferase esterifies an acyl-group to the sn-1 position of sn-glycerol 3-phosphate to form 1-acyl-sn-glycerol 3-phosphate (lysophosphatidic acid or LPA). Third, the enzyme 1-acyl-sn-glycerol-3-phosphate acyltransferase converts LPA into phosphatidic acid (PA or 1,2-diacyl-sn-glycerol 3-phosphate) by esterifying an acyl-group to the sn-2 position of the glycerol backbone. PA is then transferred to the inner mitochondrial membrane to continue cardiolipin synthesis. Fourth, magnesium-dependent phosphatidate cytidylyltransferase catalyzes the conversion of PA into CDP-diacylglycerol. Fifth, CDP-diacylglycerol--glycerol-3-phosphate 3-phosphatidyltransferase synthesizes phosphatidylglycerophosphate (PGP). Sixth, phosphatidylglycerophosphatase and protein-tyrosine phosphatase dephosphorylates PGP to form phosphatidylglycerol (PG). Last, cardiolipin synthase catalyzes the synthesis of cardiolipin by transferring a phosphatidyl group from a second CDP-diacylglycerol to PG. It requires a divalent metal cation cofactor. Newly synthesized cardiolipins undergo remodeling, a process carried out by the enzyme tafazzin. A mutated tafazzin gene disrupts this post-synthetic remodeling and causes Barth syndrome (BTHS), an X-linked human disease (PMID: 16973164). BTHS patients seem to lack acyl specificity and consequently, many potential cardiolipin species can exist (PMID: 16226238).

Reactions:
1. NADH + Dihydroxyacetone phosphate + Hydrogen Ion => NAD + Glycerol 3-phosphate; enzyme: Glycerol-3-phosphate dehydrogenase [NAD(+)], cytoplasmic (GPD1)
2. Anteisotridecanoyl-CoA + Glycerol 3-phosphate => Coenzyme A + LPA(a-13:0/0:0); enzyme: Glycerol-3-phosphate acyltransferase 1, mitochondrial (GPAM)
3. Anteisopentacosanoyl-CoA + LPA(a-13:0/0:0) => Coenzyme A + PA(a-13:0/a-25:0); enzyme: 1-acyl-sn-glycerol-3-phosphate acyltransferase epsilon (AGPAT5)
4. Cytidine triphosphate + PA(a-13:0/a-25:0) => CDP-DG(a-13:0/a-25:0) + Pyrophosphate; enzyme: Phosphatidate cytidylyltransferase 2 (CDS2); EC 2.7.7.41
5. CDP-DG(a-13:0/a-25:0) + Glycerol 3-phosphate => PGP(a-13:0/a-25:0) + Cytidine monophosphate; enzyme: CDP-diacylglycerol--glycerol-3-phosphate 3-phosphatidyltransferase, mitochondrial (PGS1); EC 2.7.8.5
6. PGP(a-13:0/a-25:0) + Water => PG(a-13:0/a-25:0) + Phosphate; enzyme: Phosphatidylglycerophosphatase and protein-tyrosine phosphatase 1 (PTPMT1)
7. CDP-DG(i-18:0/i-12:0) + PG(a-13:0/a-25:0) => Cytidine monophosphate + CL(a-13:0/a-25:0/i-18:0/i-12:0); enzyme: Cardiolipin synthase (CRLS1)

Linked pathways:
Glycolysis via Dihydroxyacetone phosphate

Proteins:
Phosphatidate cytidylyltransferase 2 (CDS2, O95674); Cardiolipin synthase (CRLS1, Q9UJA2); CDP-diacylglycerol--glycerol-3-phosphate 3-phosphatidyltransferase, mitochondrial (PGS1, Q32NB8); Glycerol-3-phosphate acyltransferase 1, mitochondrial (GPAM, Q9HCL2); Glycerol-3-phosphate dehydrogenase [NAD(+)], cytoplasmic (GPD1, P21695); Phosphatidylglycerophosphatase and protein-tyrosine phosphatase 1 (PTPMT1, Q8WUK0); 1-acyl-sn-glycerol-3-phosphate acyltransferase epsilon (AGPAT5, Q9NUQ2)

Metabolites:
Anteisopentacosanoyl-CoA; Anteisotridecanoyl-CoA; CDP-DG(a-13:0/a-25:0); CDP-DG(i-18:0/i-12:0); CL(a-13:0/a-25:0/i-18:0/i-12:0); Coenzyme A; Cytidine monophosphate; Cytidine triphosphate; Dihydroxyacetone phosphate; Glycerol 3-phosphate; Hydrogen Ion; LPA(a-13:0/0:0); NAD; NADH; PA(a-13:0/a-25:0); PG(a-13:0/a-25:0); PGP(a-13:0/a-25:0); Phosphate; Pyrophosphate; Water

References:
PMID 16678169, PMID 21173190, PMID 22409430, PMID 18238778, PMID 16460752, PMID 24549054, PMID 7772607, PMID 14702039, PMID 17974005